Bacteroides sp. 1_1_14 (cgj-tang/MAMBO_MCMC_run): COA SYNTHESIS
Organism: Bacteroides sp.
3 reactions and 4 genes.
The model file names no subsystems; reactions are grouped by the subsystem or pathway that their identifiers have in BiGG, VMH, KEGG or MetaCyc, so a group may be only a fragment of its pathway.

- 2-Dehydropantoate + H+ + NADPH <=> NADP+ + (R)-Pantoate in the cytosol. 2 dehydropantoate 2 reductase (EC 1.1.1.169), encoded by 0000000.0.peg.1922 [g1] or 0000000.0.peg.2895 [g253].
- ATP + H+ + Pantetheine 4'-phosphate => Dephospho-CoA + Diphosphate in the cytosol. Phosphopantetheine adenylyltransferase (EC 2.7.7.3), encoded by 0000000.0.peg.2960 [g637].
- D-4'-Phosphopantothenate + CTP + L-cysteine => N-((R)-4-Phosphopantothenoyl)-L-cysteine + CMP + H+ + Diphosphate in the cytosol. (R)-4-Phosphopantothenate:L-cysteine ligase EC:6.3.2.5, encoded by 0000000.0.peg.3129 [g614].